One subsystem of AGORA2 Campylobacter coli JV20, a genome-scale metabolic model of Campylobacter coli JV20, version 2.01: 10 reactions and 4 genes.

1. D-Fructose 1-Phosphate D-Glyceraldehyde-3-Phosphate-Lyase, EC 4.1.2.13
   D-Fructose 1-phosphate ⇌ Dihydroxyacetone phosphate + D-Glyceraldehyde  (cytosol)
   Genes: 864566.3.peg.60

2. L-fuculose 1-phosphate aldolase, EC 4.1.2.17
   L-Fuculose 1-phosphate ⇌ Dihydroxyacetone phosphate + (S)-lactaldehyde  (cytosol)

3. L-fucose isomerase, EC 5.3.1.25
   L-fucose ⇌ L-fuculose  (cytosol)

4. L-fuculokinase, EC 2.7.1.51
   ATP + L-fuculose → ADP + L-Fuculose 1-phosphate + H+  (cytosol)

5. Mannose-1-Phosphate Guanylyltransferase (GDP), EC 2.7.7.22
   GDP + H+ + D-Mannose 1-phosphate → GDP-alpha-D-mannose(2-) + phosphate  (cytosol)

6. GDP-D-Mannose Dehydratase, EC 4.2.1.47
   GDP-alpha-D-mannose(2-) → GDP-4-dehydro-6-deoxy-alpha-D-mannose(2-) + H2O  (cytosol)
   Genes: 864566.3.peg.1113

7. GDP-L-Fucose Synthase, EC 1.1.1.271
   GDP-4-dehydro-6-deoxy-alpha-D-mannose(2-) + H+ + NADPH → GDP-L-fucose(2-) + NADP+  (cytosol)
   Genes: 864566.3.peg.1112

8. Phosphomannomutase, irreversible
   D-Mannose 1-phosphate → D-Mannose 6-phosphate  (cytosol)
   Genes: 864566.3.peg.1648

9. Mannose-6-Phosphate Isomerase, EC 5.3.1.8
   D-Mannose 6-phosphate ⇌ D-Fructose 6-phosphate  (cytosol)

10. Hexokinase, EC 2.7.1.1
   ITP(3-) + D-Mannose → H+ + IDP(3-) + D-Mannose 6-phosphate  (cytosol)

Genes: 864566.3.peg.60, 864566.3.peg.1112, 864566.3.peg.1113, 864566.3.peg.1648

Subsystem: Fructose and mannose metabolism